One subsystem of Model Exported from COBRA Toolbox (hongzhonglu/yeast_GEM_multi_omics_analysis), a genome-scale metabolic model of Saccharomyces cerevisiae S288C: 201 reactions and 91 genes.

1. ATPase, cytosolic
   ATP + H2O => ADP + H+ + phosphate  (cytoplasm)
   Genes: (PMP1 [YCR024C-A] and PMP2 [YEL017C-A] and PMA1 [YGL008C]) or (PMP1 [YCR024C-A] and PMP2 [YEL017C-A] and PMA2 [YPL036W]) or YND1 [YER005W]

2. (R,R)-butanediol transport
   (R,R)-2,3-butanediol (s_0035) <=> (R,R)-2,3-butanediol (s_0036)  (cytoplasm)

3. 2-methylbutyl transport
   2-methylbutyl acetate (s_0172) => 2-methylbutyl acetate (s_0173)  (cytoplasm)

4. 5-formyltetrahydrofolic acid transport
   5-formyltetrahydrofolic acid (s_0320) <=> 5-formyltetrahydrofolic acid (s_0319)  (cytoplasm)

5. acetic ester transport
   ethyl acetate (s_0685) => ethyl acetate (s_0686)  (cytoplasm)

6. adenine transport
   adenine (s_0384) + H+ (s_0796) => adenine (s_0383) + H+ (s_0794)  (cytoplasm)
   Genes: FCY2 [YER056C] or FCY21 [YER060W] or FCY22 [YER060W-A]

7. ammonia transport
   ammonium (s_0420) <=> ammonium (s_0419)  (cytoplasm)
   Genes: ATO3 [YDR384C] or MEP1 [YGR121C] or MEP2 [YNL142W] or MEP3 [YPR138C]

8. choline transport
   choline (s_0513) + H+ (s_0796) => choline (s_0512) + H+ (s_0794)  (cytoplasm)
   Genes: HNM1 [YGL077C]

9. cytosine transport
   cytosine (s_0546) + H+ (s_0796) => cytosine (s_0545) + H+ (s_0794)  (cytoplasm)
   Genes: FCY2 [YER056C] or FCY21 [YER060W] or FCY22 [YER060W-A] or TPN1 [YGL186C]

10. ethanolamine transport
   ethanolamine (s_0684) <=> ethanolamine (s_0683)  (cytoplasm)
   Genes: HNM1 [YGL077C]

11. folic acid transport
   folate (s_0720) <=> folate (s_0719)  (cytoplasm)

12. glucose transport
   D-glucose (s_0565) => D-glucose (s_0563)  (cytoplasm)
   Genes: HXT15 [YDL245C] or MPH2 [YDL247W] or HXT7 [YDR342C] or HXT6 [YDR343C] or HXT3 [YDR345C] or STL1 [YDR536W] or HXT13 [YEL069C] or HXT10 [YFL011W] or HXT4 [YHR092C] or HXT1 [YHR094C] or HXT5 [YHR096C] or HXT8 [YJL214W] or HXT9 [YJL219W] or HXT16 [YJR158W] or MPH3 [YJR160C] or GAL2 [YLR081W] or HXT2 [YMR011W] or HXT17 [YNR072W] or HXT11 [YOL156W] or CIN10 [YDR387C]

13. glycine transport
   H+ (s_0796) + L-glycine (s_1004) <=> H+ (s_0794) + L-glycine (s_1003)  (cytoplasm)
   Genes: AGP1 [YCL025C] or GAP1 [YKR039W] or TAT2 [YOL020W] or PUT4 [YOR348C] or DIP5 [YPL265W]

14. guanine transport
   guanine (s_0788) + H+ (s_0796) <=> guanine (s_0787) + H+ (s_0794)  (cytoplasm)
   Genes: FCY2 [YER056C] or FCY21 [YER060W] or FCY22 [YER060W-A]

15. inositol transport
   H+ (s_0796) + myo-inositol (s_1154) => H+ (s_0794) + myo-inositol (s_1153)  (cytoplasm)
   Genes: ITR1 [YDR497C] or ITR2 [YOL103W]

16. iron (II) transport
   iron(2+) (s_0925) => iron(2+) (s_0924)  (cytoplasm)
   Genes: FET4 [YMR319C] or FET3 [YMR058W]

17. isoamyl acetate transport
   isoamyl acetate (s_0927) => isoamyl acetate (s_0928)  (cytoplasm)

18. isobutyl acetate transport
   isobutyl acetate (s_0935) => isobutyl acetate (s_0936)  (cytoplasm)

19. L-alanine transport
   H+ (s_0796) + L-alanine (s_0956) <=> H+ (s_0794) + L-alanine (s_0955)  (cytoplasm)
   Genes: AGP1 [YCL025C] or GAP1 [YKR039W] or PUT4 [YOR348C] or DIP5 [YPL265W]

20. L-asparagine transport
   H+ (s_0796) + L-asparagine (s_0970) <=> H+ (s_0794) + L-asparagine (s_0969)  (cytoplasm)
   Genes: AGP1 [YCL025C] or GNP1 [YDR508C] or GAP1 [YKR039W] or DIP5 [YPL265W]

21. L-aspartate transport
   H+ (s_0796) + L-aspartate (s_0974) <=> H+ (s_0794) + L-aspartate (s_0973)  (cytoplasm)
   Genes: AGP3 [YFL055W] or GAP1 [YKR039W] or DIP5 [YPL265W]

22. L-cystine transport
   H+ (s_0796) + L-cysteine (s_0982) <=> H+ (s_0794) + L-cysteine (s_0981)  (cytoplasm)
   Genes: BAP2 [YBR068C] or TAT1 [YBR069C] or AGP1 [YCL025C] or BAP3 [YDR046C] or GNP1 [YDR508C] or GAP1 [YKR039W] or TAT2 [YOL020W]

23. L-glutamate transport
   H+ (s_0796) + L-glutamate (s_0992) <=> H+ (s_0794) + L-glutamate (s_0991)  (cytoplasm)
   Genes: AGP1 [YCL025C] or AGP3 [YFL055W] or GAP1 [YKR039W] or DIP5 [YPL265W]

24. L-glutamine transport
   H+ (s_0796) + L-glutamine (s_1000) <=> H+ (s_0794) + L-glutamine (s_0999)  (cytoplasm)
   Genes: AGP1 [YCL025C] or GNP1 [YDR508C] or GAP1 [YKR039W] or DIP5 [YPL265W]

25. L-histidine transport
   H+ (s_0796) + L-histidine (s_1007) <=> H+ (s_0794) + L-histidine (s_1006)  (cytoplasm)
   Genes: TAT1 [YBR069C] or HIP1 [YGR191W] or GAP1 [YKR039W]

26. L-isoleucine transport
   H+ (s_0796) + L-isoleucine (s_1017) <=> H+ (s_0794) + L-isoleucine (s_1016)  (cytoplasm)
   Genes: BAP2 [YBR068C] or TAT1 [YBR069C] or AGP1 [YCL025C] or BAP3 [YDR046C] or GAP1 [YKR039W]

27. L-leucine transport
   H+ (s_0796) + L-leucine (s_1022) <=> H+ (s_0794) + L-leucine (s_1021)  (cytoplasm)
   Genes: BAP2 [YBR068C] or TAT1 [YBR069C] or AGP1 [YCL025C] or BAP3 [YDR046C] or GNP1 [YDR508C] or GAP1 [YKR039W]

28. L-methionine transport
   H+ (s_0796) + L-methionine (s_1030) <=> H+ (s_0794) + L-methionine (s_1029)  (cytoplasm)
   Genes: BAP2 [YBR068C] or AGP1 [YCL025C] or BAP3 [YDR046C] or GNP1 [YDR508C] or MUP1 [YGR055W] or MUP3 [YHL036W] or GAP1 [YKR039W]

29. L-phenylalanine transport
   H+ (s_0796) + L-phenylalanine (s_1033) <=> H+ (s_0794) + L-phenylalanine (s_1032)  (cytoplasm)
   Genes: BAP2 [YBR068C] or AGP1 [YCL025C] or BAP3 [YDR046C] or GAP1 [YKR039W] or TAT2 [YOL020W]

30. L-serine transport
   H+ (s_0796) + L-serine (s_1041) <=> H+ (s_0794) + L-serine (s_1039)  (cytoplasm)
   Genes: AGP1 [YCL025C] or GNP1 [YDR508C] or AGP3 [YFL055W] or GAP1 [YKR039W] or DIP5 [YPL265W] or TMS1 [YDR105C]

31. L-threonine transport
   H+ (s_0796) + L-threonine (s_1046) <=> H+ (s_0794) + L-threonine (s_1045)  (cytoplasm)
   Genes: AGP1 [YCL025C] or GNP1 [YDR508C] or GAP1 [YKR039W]

32. L-tryptophan transport
   H+ (s_0796) + L-tryptophan (s_1049) <=> H+ (s_0794) + L-tryptophan (s_1048)  (cytoplasm)
   Genes: BAP2 [YBR068C] or TAT1 [YBR069C] or BAP3 [YDR046C] or GAP1 [YKR039W] or TAT2 [YOL020W]

33. L-tyrosine transport
   H+ (s_0796) + L-tyrosine (s_1052) <=> H+ (s_0794) + L-tyrosine (s_1051)  (cytoplasm)
   Genes: BAP2 [YBR068C] or TAT1 [YBR069C] or AGP1 [YCL025C] or BAP3 [YDR046C] or GAP1 [YKR039W] or TAT2 [YOL020W]

34. L-valine transport
   H+ (s_0796) + L-valine (s_1057) <=> H+ (s_0794) + L-valine (s_1056)  (cytoplasm)
   Genes: BAP2 [YBR068C] or TAT1 [YBR069C] or AGP1 [YCL025C] or BAP3 [YDR046C] or GAP1 [YKR039W]

35. pantothenate transport
   (R)-pantothenate (s_0032) + H+ (s_0796) <=> (R)-pantothenate (s_0031) + H+ (s_0794)  (cytoplasm)
   Genes: FEN2 [YCR028C]

36. phenethyl acetate transport
   phenethyl acetate (s_1316) => phenethyl acetate (s_1317)  (cytoplasm)

37. phosphate transport
   H+ (s_0796) + phosphate (s_1324) <=> H+ (s_0794) + phosphate (s_1322)  (cytoplasm)
   Genes: PHO89 [YBR296C] or PHO87 [YCR037C] or PHO90 [YJL198W] or PHO84 [YML123C] or PHO91 [YNR013C]

38. potassium transport
   H+ (s_0796) + potassium (s_1374) <=> H+ (s_0794) + potassium (s_1373)  (cytoplasm)
   Genes: NHX1 [YDR456W] or TRK1 [YJL129C]

39. pyridoxine symport
   H+ (s_0796) + pyridoxine (s_1397) <=> H+ (s_0794) + pyridoxine (s_1396)  (cytoplasm)
   Genes: TPN1 [YGL186C]

40. sodium proton antiporter
   H+ (s_0796) + sodium (s_1437) <=> H+ (s_0794) + sodium (s_1438)  (cytoplasm)
   Genes: NHX1 [YDR456W] or NHA1 [YLR138W]

41. spermidine transport
   H+ (s_0794) + spermidine (s_1440) <=> H+ (s_0796) + spermidine (s_1439)  (cytoplasm)
   Genes: AGP2 [YBR132C] or DUR3 [YHL016C] or GAP1 [YKR039W] or TPO1 [YLL028W] or TPO4 [YOR273C] or SAM3 [YPL274W]

42. sulfate uniport
   sulphate (s_1468) => sulphate (s_1467)  (cytoplasm)
   Genes: SUL1 [YBR294W] or SUL2 [YLR092W]

43. sulfite transport
   sulphite (s_1469) => sulphite (s_1470)  (cytoplasm)
   Genes: SSU1 [YPL092W]

44. taurine transport
   taurine (s_1471) <=> taurine (s_1472)  (cytoplasm)

45. thiamine transport
   H+ (s_0796) + thiamine (s_1490) => H+ (s_0794) + thiamine (s_1489)  (cytoplasm)
   Genes: THI7 [YLR237W] or NRT1 [YOR071C] or THI72 [YOR192C]
   Note: MetaNetX ID curated (PR #220)

46. water diffusion
   H2O (s_0805) <=> H2O (s_0803)  (cytoplasm)
   Genes: AQY2 [YLL052C] or AQY1 [YPR192W]

47. 2-isopropylmalate transport
   2-isopropylmalate (s_0162) <=> 2-isopropylmalate (s_0163)  (cytoplasm)

48. 2-methyl-1-butanol transport
   2-methylbutanol (s_0169) <=> 2-methylbutanol (s_0170)  (cytoplasm)

49. 2-methylbutanal transport
   2-methylbutanal (s_0166) <=> 2-methylbutanal (s_0167)  (cytoplasm)

50. 2-methylpropanal transport
   isobutyraldehyde (s_0937) <=> isobutyraldehyde (s_0938)  (cytoplasm)

51. 2-phenylethanol transport
   2-phenylethanol (s_0186) <=> 2-phenylethanol (s_0185)  (cytoplasm)

52. 3-methyl-oxopentanoate trasport
   (S)-3-methyl-2-oxopentanoate (s_0058) <=> (S)-3-methyl-2-oxopentanoate (s_0056)  (cytoplasm)

53. 3-methylbutanal transport
   3-methylbutanal (s_0234) <=> 3-methylbutanal (s_0235)  (cytoplasm)
   Note: MetaNetX ID curated (PR #220)

54. 4-aminobenzoate transport
   4-aminobenzoate (s_0271) <=> 4-aminobenzoate (s_0272)  (cytoplasm)

55. 7,8-diaminononanoate transport
   7,8-diaminononanoate (s_0342) <=> 7,8-diaminononanoate (s_0341)  (cytoplasm)

56. acetaldehyde transport
   acetaldehyde (s_0360) <=> acetaldehyde (s_0359)  (cytoplasm)

57. citrate transport
   citrate (s_0523) <=> citrate (s_0522)  (cytoplasm)

58. CO2 transport
   CO2 (s_0456) <=> CO2 (s_0458)  (cytoplasm)

59. D-glucosamine 6-phosphate uniport
   alpha-D-glucosamine 6-phosphate (s_0413) <=> alpha-D-glucosamine 6-phosphate (s_0412)  (cytoplasm)

60. deoxyadenosine transport
   2'-deoxyadenosine (s_0133) => 2'-deoxyadenosine (s_0132)  (cytoplasm)

61. deoxycytidine transport
   deoxycytidine (s_0611) => deoxycytidine (s_0610)  (cytoplasm)

62. deoxyguanosine transport
   2'-deoxyguanosine (s_0135) => 2'-deoxyguanosine (s_0134)  (cytoplasm)

63. deoxyinosine transport
   2'-deoxyinosine (s_0137) => 2'-deoxyinosine (s_0136)  (cytoplasm)

64. dTTP uniport
   dTTP (s_0651) <=> dTTP (s_0650)  (cytoplasm)

65. ethanol transport
   ethanol (s_0680) <=> ethanol (s_0681)  (cytoplasm)

66. myristate (n-C14:0) transport
   myristate (s_1163) <=> myristate (s_1161)  (cytoplasm)

67. formate transport
   fumarate (s_0726) <=> fumarate (s_0725)  (cytoplasm)

68. glycoaldehyde transport
   glycolaldehyde (s_0776) <=> glycolaldehyde (s_0775)  (cytoplasm)

69. guanosine transport
   guanosine (s_0791) => guanosine (s_0790)  (cytoplasm)

70. H+ diffusion
   H+ (s_0796) => H+ (s_0794)  (cytoplasm)

71. hypoxanthine transport
   hypoxanthine (s_0844) <=> hypoxanthine (s_0843)  (cytoplasm)

72. indole-3-acetaldehyde transport
   indol-3-ylacetaldehyde (s_0850) <=> indol-3-ylacetaldehyde (s_0851)  (cytoplasm)

73. inosine transport
   inosine (s_0857) => inosine (s_0856)  (cytoplasm)

74. isoamyl alcohol transport
   isoamylol (s_0929) <=> isoamylol (s_0930)  (cytoplasm)

75. isobutyl alcohol transport
   isobutanol (s_0932) <=> isobutanol (s_0933)  (cytoplasm)

76. L-arabinitol transport
   L-arabinitol (s_0962) <=> L-arabinitol (s_0961)  (cytoplasm)

77. L-homoserine transport
   L-homoserine (s_1015) <=> L-homoserine (s_1014)  (cytoplasm)

78. L-malate transport
   (S)-malate (s_0067) <=> (S)-malate (s_0066)  (cytoplasm)

79. alpha-ketoglutarate/malate transporter
   (S)-malate (s_0067) + 2-oxoglutarate (s_0180) <=> (S)-malate (s_0066) + 2-oxoglutarate (s_0181)  (cytoplasm)

80. 2-oxoglutarate transport
   2-oxoglutarate (s_0181) <=> 2-oxoglutarate (s_0180)  (cytoplasm)

81. NMN transport
   NMN (s_1225) => NMN (s_1224)  (cytoplasm)

82. O2 transport
   oxygen (s_1277) <=> oxygen (s_1275)  (cytoplasm)

83. oxaloacetate transport
   oxaloacetate (s_1271) <=> oxaloacetate (s_1272)  (cytoplasm)

84. PAP uniport
   adenosine 3',5'-bismonophosphate (s_0391) <=> adenosine 3',5'-bismonophosphate (s_0390)  (cytoplasm)

85. phenylacetaldehyde transport
   phenylacetaldehyde (s_1318) <=> phenylacetaldehyde (s_1319)  (cytoplasm)

86. succinate transport
   succinate (s_1459) <=> succinate (s_1458)  (cytoplasm)

87. thymidine transport
   thymidine (s_1494) <=> thymidine (s_1493)  (cytoplasm)

88. tryptophol transport
   tryptophol (s_1529) <=> tryptophol (s_1530)  (cytoplasm)

89. xanthine transport
   9H-xanthine (s_0358) <=> 9H-xanthine (s_0357)  (cytoplasm)

90. xanthosine transport
   xanthosine (s_1564) => xanthosine (s_1563)  (cytoplasm)

91. xylitol transport
   xylitol (s_1567) <=> xylitol (s_1566)  (cytoplasm)
   Genes: HXT15 [YDL245C] or FPS1 [YLL043W]

92. 14-demethyllanosterol transport
   14-demethyllanosterol (s_2766) <=> 14-demethyllanosterol (s_0122)  (cytoplasm)

93. ergosta-5,7,22,24(28)-tetraen-3beta-ol transport
   ergosta-5,7,22,24(28)-tetraen-3beta-ol (s_2768) <=> ergosta-5,7,22,24(28)-tetraen-3beta-ol (s_0662)  (cytoplasm)

94. octanoate (n-C8:0) transport
   octanoate (s_1250) <=> octanoate (s_1248)  (cytoplasm)

95. decanoate (n-C10:0) transport
   decanoate (s_0597) <=> decanoate (s_0595)  (cytoplasm)

96. Sodium transport ATPase 5 (EC 3.6.3.7)
   ATP + H2O + sodium => ADP + H+ + phosphate + sodium  (cytoplasm)
   Genes: ENA5 [YDR038C] or ENA2 [YDR039C] or ENA1 [YDR040C]
   Note: added after new annotation (PR #142)

97. Broad-range acid phosphatase DET1 (EC 3.1.3.-) (Decreased ergosterol transport protein 1)
   ATP + H2O + sterols <=> ADP + H+ + phosphate + sterols  (cytoplasm)
   Genes: DET1 [YDR051C] or YOL075C
   Note: added after new annotation (PR #142)

98. glycerol 2-phosphate(2-) transport
   glycerol 2-phosphate(2-) (s_4063) <=> glycerol 2-phosphate(2-) (s_4062)  (cytoplasm)

99. L-Threonine phosphate transport in via proton symport
   H+ (s_0796) + O-phospho-L-threonine (s_4065) <=> H+ (s_0794) + O-phospho-L-threonine (s_4064)  (cytoplasm)

100. Guanosine transport via proton symport
   H+ (s_0796) + guanosine 2'-monophosphate (s_4067) <=> H+ (s_0794) + guanosine 2'-monophosphate (s_4066)  (cytoplasm)
   Note: added after the Biolog update (PR #149); guanosine 2'-monophosphate_P Source

101. Guanosine transport via proton symport(for 3'-GMP)
   H+ (s_0796) + 3'-GMP (s_4069) <=> H+ (s_0794) + 3'-GMP (s_4068)  (cytoplasm)
   Note: added after the Biolog update (PR #149); 3'-GMP_P Source

102. 2-Phosphoglycolate transport in/out via proton symport
   H+ (s_0796) + 2-phosphoglycolate (s_4070) <=> H+ (s_0794) + 2-phosphoglycolate (s_4071)  (cytoplasm)

103. cysteamine S-phosphate transport via proton symport
   cysteamine S-phosphate (s_4075) <=> cysteamine S-phosphate (s_4072)  (cytoplasm)
   Note: added after the Biolog update (PR #149); cysteamine S-phosphate_P Source

104. 2-aminobutyrate transport
   H+ (s_0796) + 2-aminobutanoate (s_4080) <=> H+ (s_0794) + 2-aminobutanoate (s_4079)  (cytoplasm)
   Note: added after the Biolog update (PR #149); 2-aminobutanoate_N Source

105. Uridine 2'-phosphate transport in via proton symport
   H+ (s_0796) + uridine 2'-phosphate (s_4082) <=> H+ (s_0794) + uridine 2'-phosphate (s_4081)  (cytoplasm)

106. 3'-UMP transport in via proton symport
   H+ (s_0796) + 3'-UMP (s_4084) <=> H+ (s_0794) + 3'-UMP (s_4083)  (cytoplasm)

107. Gly-Met transport via proton symport
   H+ (s_0796) + Gly-Met (s_4085) <=> H+ (s_0794) + Gly-Met (s_4086)  (cytoplasm)
   Genes: DAL5 [YJR152W] or PTR2 [YKR093W]

108. N-phosphocreatine transport
   H+ (s_0796) + N-phosphocreatine (s_4090) <=> H+ (s_0794) + N-phosphocreatine (s_4088)  (cytoplasm)
   Note: added after the Biolog update (PR #149); N-phosphocreatine_P Source

109. creatinine transport
   H+ (s_0796) + creatinine (s_4091) <=> H+ (s_0794) + creatinine (s_4089)  (cytoplasm)
   Note: added after the Biolog update (PR #149); N-phosphocreatine_P Source

110. L-arginine phosphate transport in/out via proton symport
   H+ (s_0796) + N(omega)-phospho-L-arginine (s_4093) <=> H+ (s_0794) + N(omega)-phospho-L-arginine (s_4092)  (cytoplasm)

111. Tripolyphosphate transport in via proton symport
   H+ (s_0796) + triphosphate (s_4099) <=> H+ (s_0794) + triphosphate (s_4098)  (cytoplasm)

112. Cytidine- 2'- Monophosphate transport in via proton symport
   H+ (s_0796) + cytidine 2'-phosphate (s_4101) <=> H+ (s_0794) + cytidine 2'-phosphate (s_4100)  (cytoplasm)

113. 2',3'-Cyclic UMP transport in via proton symport
   H+ (s_0796) + 2',3'-cyclic UMP (s_4103) <=> H+ (s_0794) + 2',3'-cyclic UMP (s_4102)  (cytoplasm)

114. 3-Sulfino-L-alanine transport via proton antiport
   H+ (s_0796) + 3-sulfino-L-alanine (s_4105) <=> H+ (s_0794) + 3-sulfino-L-alanine (s_4104)  (cytoplasm)

115. 3AMP transport via diffusion (extracellular to periplasm)
   3'-AMP (s_4107) <=> 3'-AMP (s_4106)  (cytoplasm)

116. Palatinose transport in via proton symport
   H+ (s_0796) + 6-O-alpha-D-glucopyranosyl-D-fructofuranose (s_4109) <=> H+ (s_0794) + 6-O-alpha-D-glucopyranosyl-D-fructofuranose (s_4108)  (cytoplasm)

117. Acetylcysteine transport via proton symport
   H+ (s_0796) + N-acetyl-L-cysteine (s_4111) <=> H+ (s_0794) + N-acetyl-L-cysteine (s_4110)  (cytoplasm)

118. etrathionate transport via diffusion
   tetrathionate (s_4114) <=> tetrathionate (s_4112)  (cytoplasm)

119. 5-Dehydro-D-gluconate transport via proton symport
   H+ (s_0796) + 5-dehydro-D-gluconate (s_4118) <=> H+ (s_0794) + 5-dehydro-D-gluconate (s_4117)  (cytoplasm)

120. ala-L-asp-L transport via proton symport
   H+ (s_0796) + Ala-Asp (s_4119) <=> H+ (s_0794) + Ala-Asp (s_4120)  (cytoplasm)
   Genes: DAL5 [YJR152W] or PTR2 [YKR093W]

121. 2',3'-Cyclic CMP transport in via proton symport
   H+ (s_0796) + 2',3'-cyclic CMP (s_4127) <=> H+ (s_0794) + 2',3'-cyclic CMP (s_4126)  (cytoplasm)

122. Methanol diffusion
   methanol (s_4123) => methanol (s_4124)  (cytoplasm)

123. alpha-Methyl-D-glucoside transport via proton symport
   H+ (s_0796) + methyl alpha-D-glucopyranoside (s_4125) <=> H+ (s_0794) + methyl alpha-D-glucopyranoside (s_4122)  (cytoplasm)

124. Ala-Gln transport via proton symport
   H+ (s_0796) + Ala-Gln (s_4034) <=> H+ (s_0794) + Ala-Gln (s_4035)  (cytoplasm)
   Genes: DAL5 [YJR152W] or PTR2 [YKR093W]

125. Ala-Thr transport via proton symport (extracellular to cytosol)
   H+ (s_0796) + Ala-Thr (s_4040) <=> H+ (s_0794) + Ala-Thr (s_4041)  (cytoplasm)
   Genes: DAL5 [YJR152W] or PTR2 [YKR093W]
   Note: added after the Biolog update (PR #149); Ala-Thr_N Source

126. Gly-Asn transport via proton symport (extracellular to cytosol)
   H+ (s_0796) + Gly-Asn (s_4053) <=> H+ (s_0794) + Gly-Asn (s_4054)  (cytoplasm)
   Genes: DAL5 [YJR152W] or PTR2 [YKR093W]
   Note: added after the Biolog update (PR #149); Gly-Asn_N Source

127. glycerol 1-phosphate transport
   glycerol 1-phosphate (s_4049) <=> glycerol 1-phosphate (s_4048)  (cytoplasm)
   Note: added after the Biolog update (PR #149); glycerol 1-phosphate_P Source

128. D-O-Phosphoserine transport in/out via proton symport
   H+ (s_0796) + O-phosphonatooxy-D-serine(2-) (s_4078) <=> H+ (s_0794) + O-phosphonatooxy-D-serine(2-) (s_4077)  (cytoplasm)

129. L-alanyl-L-glutamate transport in via proton symport
   H+ (s_0796) + Ala-Glu (s_4037) <=> H+ (s_0794) + Ala-Glu (s_4038)  (cytoplasm)
   Genes: DAL5 [YJR152W] or PTR2 [YKR093W]

130. L-Cysteate transport via proton symport
   H+ (s_0796) + L-cysteate (s_4139) <=> H+ (s_0794) + L-cysteate (s_4138)  (cytoplasm)

131. 2-Hydroxyethanesulfonate transport via proton symport
   H+ (s_0796) + 2-hydroxyethane-1-sulfonate (s_4116) <=> H+ (s_0794) + 2-hydroxyethane-1-sulfonate (s_4115)  (cytoplasm)

132. 3-Oxalomalate transport via proton symport
   H+ (s_0796) + 3-oxalomalate(3-) (s_4137) <=> H+ (s_0794) + 3-oxalomalate(3-) (s_4136)  (cytoplasm)

133. Gly-Gln transport via proton symport
   H+ (s_0796) + Gly-Gln (s_4056) <=> H+ (s_0794) + Gly-Gln (s_4057)  (cytoplasm)
   Genes: DAL5 [YJR152W] or PTR2 [YKR093W]

134. N-Acetylmethionine transport via proton symport
   H+ (s_0796) + N(alpha)-acetyl-L-methionine (s_4135) <=> H+ (s_0794) + N(alpha)-acetyl-L-methionine (s_4134)  (cytoplasm)

135. Phosphotyrosine transport via proton symport
   H+ (s_0796) + O(4)-phospho-L-tyrosine (s_4097) <=> H+ (s_0794) + O(4)-phospho-L-tyrosine (s_4096)  (cytoplasm)

136. Ala-His transport via proton symport
   H+ (s_0796) + Ala-His (s_4050) <=> H+ (s_0794) + Ala-His (s_4051)  (cytoplasm)
   Genes: DAL5 [YJR152W] or PTR2 [YKR093W]

137. thymidine 3-monophosphate transport
   thymidine 3'-monophosphate (s_4045) <=> thymidine 3'-monophosphate (s_4044)  (cytoplasm)
   Note: added after the Biolog update (PR #149); thymidine 3'-monophosphate_P Source

138. thymidine 5-monophosphate transport
   thymidine 5'-monophosphate (s_4047) <=> thymidine 5'-monophosphate (s_4046)  (cytoplasm)
   Note: added after the Biolog update (PR #149); thymidine 5'-monophosphate_P Source

139. Gly-Glu transport via proton symport (extracellular to cytosol)
   H+ (s_0796) + Gly-Glu (s_4059) <=> H+ (s_0794) + Gly-Glu (s_4060)  (cytoplasm)
   Genes: DAL5 [YJR152W] or PTR2 [YKR093W]
   Note: added after the Biolog update (PR #149); Gly-Glu_N Source

140. 23cGMP transport via diffusion (extracellular to periplasm)
   2',3'-cyclic GMP (s_4095) <=> 2',3'-cyclic GMP (s_4094)  (cytoplasm)

141. D-Glycerate 2-phosphate transport in/out via proton symport
   H+ (s_0796) + 2-phospho-D-glyceric acid (s_4141) <=> 2-phospho-D-glyceric acid (s_0188) + H+ (s_0794)  (cytoplasm)

142. 3-Phospho-D-glycerate transport in/out via proton symport
   H+ (s_0796) + 3-phosphonato-D-glycerate(3-) (s_4142) <=> 3-phosphonato-D-glycerate(3-) (s_0260) + H+ (s_0794)  (cytoplasm)

143. D-glucose 1-phosphate transport via diffusion
   D-glucose 1-phosphate (s_4145) <=> D-glucose 1-phosphate (s_0567)  (cytoplasm)

144. carbamoyl phosphate nuclear transport via diffusion
   carbamoyl phosphate (s_4146) <=> carbamoyl phosphate (s_0455)  (cytoplasm)

145. Met-Ala transport via proton symport (extracellular to cytosol)
   H+ (s_0796) + Met-Ala (s_4143) <=> H+ (s_0794) + Met-Ala (s_4144)  (cytoplasm)
   Genes: DAL5 [YJR152W] or PTR2 [YKR093W]
   Note: added after the Biolog update (PR #149); Met-Ala_N Source

146. O-Phospho-L-serine transport in via proton symport
   H+ (s_0796) + 3-phospho-serine (s_4147) <=> 3-phospho-serine (s_0259) + H+ (s_0794)  (cytoplasm)

147. GMP transport via proton symport
   H+ (s_0796) + GMP (s_4148) <=> GMP (s_0782) + H+ (s_0794)  (cytoplasm)

148. myo-inositol phosphate transport via diffusion (extracellular to periplasm)
   myo-inositol hexakisphosphate (s_4149) <=> myo-inositol hexakisphosphate (s_1158)  (cytoplasm)

149. D-glucose 6-phosphate transport
   D-glucose 6-phosphate (s_4150) <=> D-glucose 6-phosphate (s_0568)  (cytoplasm)

150. UMP transport
   UMP (s_4151) <=> UMP (s_1545)  (cytoplasm)

151. Phosphoenolpyruvate transport in via proton symport
   H+ (s_0796) + phosphoenolpyruvate (s_4152) <=> H+ (s_0794) + phosphoenolpyruvate (s_1360)  (cytoplasm)

152. Mannose 6-phosphate transport via diffusion (extracellular to periplasm)
   D-mannose 6-phosphate (s_4153) <=> D-mannose 6-phosphate (s_0574)  (cytoplasm)

153. O-Phosphoryl-Ethanolamine transport in via proton symport
   H+ (s_0796) + O-phosphoethanolamine (s_4154) <=> H+ (s_0794) + O-phosphoethanolamine (s_1239)  (cytoplasm)
   Genes: DNF2 [YDR093W]

154. 6-Phospho-D-gluconate transport in/out via proton symport
   H+ (s_0796) + 6-phospho-D-gluconate (s_4155) <=> 6-phospho-D-gluconate (s_0340) + H+ (s_0794)  (cytoplasm)

155. MAN1P transport in/out via proton symport
   H+ (s_0796) + D-mannose 1-phosphate (s_4156) <=> D-mannose 1-phosphate (s_0573) + H+ (s_0794)  (cytoplasm)

156. Pyrophosphate transport in via proton symport
   2 H+ (s_0796) + diphosphate (s_4157) <=> diphosphate (s_0633) + 2 H+ (s_0794)  (cytoplasm)

157. Choline phosphate intracellular transport
   choline phosphate (s_4158) <=> choline phosphate (s_0514)  (cytoplasm)
   Note: added after the Biolog update (PR #149); choline phosphate_P Source

158. thiosulfate transport
   thiosulfate (s_4159) <=> thiosulfate (s_4113)  (cytoplasm)

159. AMP transport in/out via proton symport
   H+ (s_0796) + AMP (s_4160) <=> AMP (s_0423) + H+ (s_0794)  (cytoplasm)

160. 23cAMP transport via diffusion (extracellular to periplasm)
   2',3'-cyclic AMP (s_4161) <=> 2',3'-cyclic AMP (s_0131)  (cytoplasm)

161. Adenosine- 2'-Monophosphate transport in via proton symport
   H+ (s_0796) + adenosine 2'-phosphate (s_4162) <=> adenosine 2'-phosphate (s_0389) + H+ (s_0794)  (cytoplasm)

162. CMP transport in/out via proton symport
   H+ (s_0796) + CMP (s_4163) <=> CMP (s_0526) + H+ (s_0794)  (cytoplasm)

163. D-glucosamine transport via diffusion (extracellular to periplasm)
   D-Glucosamine (s_4164) <=> D-Glucosamine (s_3953)  (cytoplasm)

164. Dihydroxyacetone transport via facilitated diffusion
   glycerone (s_4167) <=> glycerone (s_0771)  (cytoplasm)

165. Ala-Leu transport via proton symport (extracellular to cytosol)
   H+ (s_0796) + Ala-Leu (s_4168) <=> H+ (s_0794) + Ala-Leu (s_4169)  (cytoplasm)
   Genes: DAL5 [YJR152W] or PTR2 [YKR093W]
   Note: added after the Biolog update (PR #149); Ala-Leu_N Source

166. L-alanylglycine transport via proton antiport
   H+ (s_0796) + Ala-Gly (s_4170) <=> H+ (s_0794) + Ala-Gly (s_4171)  (cytoplasm)
   Genes: DAL5 [YJR152W] or PTR2 [YKR093W]

167. N-acetyl-L-glutamate transport
   N-acetyl-L-glutamate (s_4172) <=> N-acetyl-L-glutamate (s_4173)  (cytoplasm)
   Note: added after the Biolog update (PR #149); N-acetyl-L-glutamate_N Source

168. Lipoamide transport via proton symport
   H+ (s_0796) + lipoamide (s_4174) <=> H+ (s_0794) + lipoamide (s_4175)  (cytoplasm)

169. L-methionine S-oxide transport via diffusion (extracellular)
   L-Methionine S-oxide (s_4176) <=> L-Methionine S-oxide (s_3837)  (cytoplasm)

170. Cysteamine transport via proton antiport
   H+ (s_0796) + cysteamine (s_4074) <=> H+ (s_0794) + cysteamine (s_4073)  (cytoplasm)

171. Ca(2+) transport
   H+ (s_0796) + Ca(2+) (s_4199) <=> H+ (s_0794) + Ca(2+) (s_3880)  (cytoplasm)
   Genes: SMF1 [YOL122C]
   Note: added for BiomassUpdate (PR #174)

172. chloride transport
   chloride (s_4200) <=> chloride (s_3778)  (cytoplasm)
   Genes: BOR1 [YNL275W]
   Note: added for BiomassUpdate (PR #174)

173. Cu2(+) transport
   H+ (s_0796) + Cu2(+) (s_4201) <=> H+ (s_0794) + Cu2(+) (s_4019)  (cytoplasm)
   Genes: SMF1 [YOL122C]
   Note: added for BiomassUpdate (PR #174)

174. Mn(2+) transport
   H+ (s_0796) + Mn(2+) (s_4202) <=> H+ (s_0794) + Mn(2+) (s_3801)  (cytoplasm)
   Genes: ALR1 [YOL130W]
   Note: added for BiomassUpdate (PR #174)

175. Zn(2+) transport
   H+ (s_0796) + Zn(2+) (s_4203) <=> H+ (s_0794) + Zn(2+) (s_3822)  (cytoplasm)
   Genes: ZRT1 [YGL255W] or ZRT2 [YLR130C]
   Note: added for BiomassUpdate (PR #174)

176. Mg(2+) transport
   H+ (s_0796) + Mg(2+) (s_4204) <=> H+ (s_0794) + Mg(2+) (s_4013)  (cytoplasm)
   Genes: HIP1 [YGR191W] or ALR1 [YOL130W]
   Note: added for BiomassUpdate (PR #174)

177. ethyl hexanoate transport
   ethyl hexanoate (s_4221) <=> ethyl hexanoate (s_4226)  (cytoplasm)
   Note: added for FA ester pathways (PR #190)

178. ethyl octanoate transport
   ethyl octanoate (s_4222) <=> ethyl octanoate (s_4227)  (cytoplasm)
   Note: added for FA ester pathways (PR #190)

179. ethyl butanoate transport
   ethyl butanoate (s_4223) <=> ethyl butanoate (s_4228)  (cytoplasm)
   Note: added for FA ester pathways (PR #190)

180. hexyl acetate transport
   hexyl acetate (s_4224) => hexyl acetate (s_4229)  (cytoplasm)
   Note: added for FA ester pathways (PR #190)

181. ethyl decanoate transport
   ethyl decanoate (s_4225) => ethyl decanoate (s_4230)  (cytoplasm)
   Note: added for FA ester pathways (PR #190)

182. propanal transport, cytosol
   propanal (s_4232) <=> propanal (s_4236)  (cytoplasm)
   Note: added for FA ester pathways (PR #190)

183. 1-propyl alcohol transport, cytosol
   propanol (s_4233) <=> propanol (s_4237)  (cytoplasm)
   Note: added for FA ester pathways (PR #190)

184. methional transport, cytosol
   methional (s_4238) <=> methional (s_4242)  (cytoplasm)
   Note: added for FA ester pathways (PR #190)

185. methionol transport, cytosol
   methionol (s_4239) <=> methionol (s_4243)  (cytoplasm)
   Note: added for FA ester pathways (PR #190)

186. (4-hydroxyphenyl)acetaldehyde transport, cytosol
   (4-hydroxyphenyl)acetaldehyde (s_4244) <=> (4-hydroxyphenyl)acetaldehyde (s_4248)  (cytoplasm)
   Note: added for FA ester pathways (PR #190)

187. tyrosol transport, cytosol
   tyrosol (s_4245) <=> tyrosol (s_4249)  (cytoplasm)
   Note: added for FA ester pathways (PR #190)

188. tyrosyl acetate transport
   tyrosyl acetate (s_4254) => tyrosyl acetate (s_4255)  (cytoplasm)
   Note: added for FA ester pathways (PR #190)

189. methionyl acetate transport
   methionyl acetate (s_4256) => methionyl acetate (s_4257)  (cytoplasm)
   Note: added for FA ester pathways (PR #190)

190. propyl acetate transport
   propyl acetate (s_4258) => propyl acetate (s_4259)  (cytoplasm)
   Note: added for FA ester pathways (PR #190)

191. ethyl-(2S)-lactate transport
   ethyl (2S)-lactate (s_4271) <=> ethyl (2S)-lactate (s_4270)  (cytoplasm)
   Note: Volatile esters and polyphosphate curation (PR #337)

192. ethyl-(2R)-lactate transport
   ethyl (2R)-lactate (s_4273) <=> ethyl (2R)-lactate (s_4272)  (cytoplasm)
   Note: Volatile esters and polyphosphate curation (PR #337)

193. diethyl-succinate transport
   diethyl succinate (s_4274) <=> diethyl succinate (s_4275)  (cytoplasm)
   Note: Volatile esters and polyphosphate curation (PR #337)

194. monoethyl-succinate transport
   monoethyl succinate (s_4276) <=> monoethyl succinate (s_4277)  (cytoplasm)
   Note: Volatile esters and polyphosphate curation (PR #337)

195. ethyl-benzoate transport
   ethyl benzoate (s_4278) <=> ethyl benzoate (s_4279)  (cytoplasm)
   Note: Volatile esters and polyphosphate curation (PR #337)

196. ethyl-pyruvate transport
   ethyl pyruvate (s_4280) <=> ethyl pyruvate (s_4281)  (cytoplasm)
   Note: Volatile esters and polyphosphate curation (PR #337)

197. benzyl-acetate transport
   benzyl acetate (s_4288) <=> benzyl acetate (s_4289)  (cytoplasm)
   Note: Volatile esters and polyphosphate curation (PR #337)

198. ethyl-isobutyrate transport
   ethyl isobutyrate (s_4286) <=> ethyl isobutyrate (s_4287)  (cytoplasm)
   Note: Volatile esters and polyphosphate curation (PR #337)

199. ethyl-2-methylbutyrate transport
   ethyl 2-methylbutyrate (s_4283) <=> ethyl 2-methylbutyrate (s_4284)  (cytoplasm)
   Note: Volatile esters and polyphosphate curation (PR #337)

200. glycerol transport
   glycerol (s_0766) + H+ (s_0796) => glycerol (s_0765) + H+ (s_0794)  (cytoplasm)
   Genes: STL1 [YDR536W] or GUP1 [YGL084C] or GUP2 [YPL189W]

201. glycerol transport via channel
   glycerol (s_0765) => glycerol (s_0766)  (cytoplasm)
   Genes: AQY3 [YFL054C] or FPS1 [YLL043W]

Subsystem: Transport [c, e]